Purine metabolism - Streptococcus gallolyticus subsp. gallolyticus ATCC BAA-2069
KEGG pathway sgg00230
Organism: Streptococcus gallolyticus subsp. gallolyticus ATCC BAA-2069 (Prokaryotes > Bacteria > Bacilli > Streptococcus)
Genes are placed on KEGG's reference pathway by orthology. The organism may not use every step.
Only part of this genome's gene assignments is listed here.
Class: Metabolism > Nucleotide metabolism

[De novo purine biosynthesis, PRPP + glutamine => IMP (module M00048, complete in this genome)]
(1) 5-Phospho-alpha-D-ribose 1-diphosphate + L-Glutamine => 5-Phosphoribosylamine. 5-Phosphoribosylamine + Diphosphate + L-Glutamate <=> L-Glutamine + 5-Phospho-alpha-D-ribose 1-diphosphate + H2O (R01072, EC 2.4.2.14). Catalysed by amidophosphoribosyltransferase: purF (SGGBAA2069_c00260).
(2) 5-Phosphoribosylamine => 5'-Phosphoribosylglycinamide. ATP + 5-Phosphoribosylamine + Glycine <=> ADP + Orthophosphate + 5'-Phosphoribosylglycinamide (R04144, EC 6.3.4.13). Catalysed by phosphoribosylamine---glycine ligase: purD (SGGBAA2069_c00320).
(3) 5'-Phosphoribosylglycinamide => 5'-Phosphoribosyl-N-formylglycinamide. 10-Formyltetrahydrofolate + 5'-Phosphoribosylglycinamide <=> Tetrahydrofolate + 5'-Phosphoribosyl-N-formylglycinamide (R04325, EC 2.1.2.2). Catalysed by phosphoribosylglycinamide formyltransferase 1: purN (SGGBAA2069_c00280).
(4) 5'-Phosphoribosyl-N-formylglycinamide => 2-(Formamido)-N1-(5'-phosphoribosyl)acetamidine. ATP + 5'-Phosphoribosyl-N-formylglycinamide + L-Glutamine + H2O <=> ADP + Orthophosphate + 2-(Formamido)-N1-(5'-phosphoribosyl)acetamidine + L-Glutamate (R04463, EC 6.3.5.3). Catalysed by phosphoribosylformylglycinamidine synthase: purL (SGGBAA2069_c00250).
(5) 2-(Formamido)-N1-(5'-phosphoribosyl)acetamidine => Aminoimidazole ribotide. ATP + 2-(Formamido)-N1-(5'-phosphoribosyl)acetamidine <=> ADP + Orthophosphate + Aminoimidazole ribotide (R04208, EC 6.3.3.1). Catalysed by phosphoribosylformylglycinamidine cyclo-ligase: purM (SGGBAA2069_c00270).
(6) Aminoimidazole ribotide => 5-Carboxyamino-1-(5-phospho-D-ribosyl)imidazole. ATP + Aminoimidazole ribotide + HCO3- <=> ADP + Orthophosphate + 5-Carboxyamino-1-(5-phospho-D-ribosyl)imidazole (R07404, EC 6.3.4.18). Catalysed by 5-(carboxyamino)imidazole ribonucleotide synthase: purK (SGGBAA2069_c00350).
(7) 5-Carboxyamino-1-(5-phospho-D-ribosyl)imidazole <=> 1-(5-Phospho-D-ribosyl)-5-amino-4-imidazolecarboxylate (R07405, EC 5.4.99.18). Catalysed by 5-(carboxyamino)imidazole ribonucleotide mutase: purE (SGGBAA2069_c00340).
(8) 1-(5-Phospho-D-ribosyl)-5-amino-4-imidazolecarboxylate <=> 1-(5'-Phosphoribosyl)-5-amino-4-(N-succinocarboxamide)-imidazole. ATP + 1-(5-Phospho-D-ribosyl)-5-amino-4-imidazolecarboxylate + L-Aspartate <=> ADP + Orthophosphate + 1-(5'-Phosphoribosyl)-5-amino-4-(N-succinocarboxamide)-imidazole (R04591, EC 6.3.2.6). Catalysed by phosphoribosylaminoimidazole-succinocarboxamide synthase: purC (SGGBAA2069_c00240).
(9) 1-(5'-Phosphoribosyl)-5-amino-4-(N-succinocarboxamide)-imidazole <=> 1-(5'-Phosphoribosyl)-5-amino-4-imidazolecarboxamide. 1-(5'-Phosphoribosyl)-5-amino-4-(N-succinocarboxamide)-imidazole <=> Fumarate + 1-(5'-Phosphoribosyl)-5-amino-4-imidazolecarboxamide (R04559, EC 4.3.2.2). Catalysed by adenylosuccinate lyase: purB (SGGBAA2069_c00370).
(10) 1-(5'-Phosphoribosyl)-5-amino-4-imidazolecarboxamide => 1-(5'-Phosphoribosyl)-5-formamido-4-imidazolecarboxamide. 10-Formyltetrahydrofolate + 1-(5'-Phosphoribosyl)-5-amino-4-imidazolecarboxamide <=> Tetrahydrofolate + 1-(5'-Phosphoribosyl)-5-formamido-4-imidazolecarboxamide (R04560, EC 2.1.2.3). Catalysed by phosphoribosylaminoimidazolecarboxamide formyltransferase / IMP cyclohydrolase: purH (SGGBAA2069_c00300).
(11) 1-(5'-Phosphoribosyl)-5-formamido-4-imidazolecarboxamide <=> IMP. IMP + H2O <=> 1-(5'-Phosphoribosyl)-5-formamido-4-imidazolecarboxamide (R01127, EC 3.5.4.10). Catalysed by phosphoribosylaminoimidazolecarboxamide formyltransferase / IMP cyclohydrolase: purH.

[Adenine ribonucleotide biosynthesis, IMP => ADP,ATP (module M00049, complete in this genome)]
(1) IMP => N6-(1,2-Dicarboxyethyl)-AMP. GTP + IMP + L-Aspartate <=> GDP + Orthophosphate + N6-(1,2-Dicarboxyethyl)-AMP (R01135, EC 6.3.4.4). Catalysed by adenylosuccinate synthase: purA (SGGBAA2069_c21320).
(2) N6-(1,2-Dicarboxyethyl)-AMP => AMP. N6-(1,2-Dicarboxyethyl)-AMP <=> Fumarate + AMP (R01083, EC 4.3.2.2). Catalysed by adenylosuccinate lyase: purB.
(3) AMP <=> ADP. ATP + AMP <=> 2 ADP (R00127, EC 2.7.4.3). Catalysed by adenylate kinase: adk (SGGBAA2069_c00730).
(4) ADP <=> ATP. Reaction R00331.

[Guanine ribonucleotide biosynthesis, IMP => GDP,GTP (module M00050, partly present)]
(1) IMP => Xanthosine 5'-phosphate. IMP + NAD+ + H2O <=> Xanthosine 5'-phosphate + NADH + H+ (R01130, EC 1.1.1.205). Catalysed by IMP dehydrogenase: guaB (SGGBAA2069_c23010).
(2) Xanthosine 5'-phosphate => GMP. Reaction R01230 or R01231.
(3) GMP <=> GDP. ATP + GMP <=> ADP + GDP (R00332, EC 2.7.4.8). Catalysed by guanylate kinase: gmk (SGGBAA2069_c04240).
(4) GDP <=> GTP. Reaction R00330.

[Guanine ribonucleotide degradation, GMP => Urate (module M00959, partly present)]
(1) GMP => Guanosine. Reaction R01227.
(2) Guanosine <=> Guanine. Guanosine + Orthophosphate <=> Guanine + alpha-D-Ribose 1-phosphate (R02147, EC 2.4.2.1). Catalysed by purine-nucleoside phosphorylase: punA (SGGBAA2069_c09130); purine-nucleoside phosphorylase: deoD1 (SGGBAA2069_c09160).
(3) Guanine => Xanthine. Guanine + H2O <=> Xanthine + Ammonia (R01676, EC 3.5.4.3). Catalysed by guanine deaminase: guaD (SGGBAA2069_c14430).
(4) Xanthine => Urate. Reaction R02103 or R02107.

[Further reactions]
  Adenosine => Inosine. Adenosine + H2O <=> Inosine + Ammonia (R01560, EC 3.5.4.4). Catalysed by adenosine deaminase: add (SGGBAA2069_c15080).
  Inosine <=> Hypoxanthine. Inosine + Orthophosphate <=> Hypoxanthine + alpha-D-Ribose 1-phosphate (R01863, EC 2.4.2.1). Catalysed by purine-nucleoside phosphorylase: punA; purine-nucleoside phosphorylase: deoD1.
  Hypoxanthine => IMP. IMP + Diphosphate <=> Hypoxanthine + 5-Phospho-alpha-D-ribose 1-diphosphate (R01132, EC 2.4.2.8). Catalysed by hypoxanthine phosphoribosyltransferase: hpt (SGGBAA2069_c00140).
  Adenine <=> Deoxyadenosine. Deoxyadenosine + Orthophosphate <=> Adenine + 2-Deoxy-D-ribose 1-phosphate (R02557, EC 2.4.2.1). Catalysed by purine-nucleoside phosphorylase: punA; purine-nucleoside phosphorylase: deoD1.
  dAMP <=> dADP. ATP + dAMP <=> ADP + dADP (R01547, EC 2.7.4.3). Catalysed by adenylate kinase: adk.
  Deoxyadenosine => Deoxyinosine. Deoxyadenosine + H2O <=> Deoxyinosine + Ammonia (R02556, EC 3.5.4.4). Catalysed by adenosine deaminase: add.
  Deoxyinosine <=> Hypoxanthine. Deoxyinosine + Orthophosphate <=> Hypoxanthine + 2-Deoxy-D-ribose 1-phosphate (R02748, EC 2.4.2.1). Catalysed by purine-nucleoside phosphorylase: punA; purine-nucleoside phosphorylase: deoD1.
  Adenosine <=> Adenine. Adenosine + Orthophosphate <=> Adenine + alpha-D-Ribose 1-phosphate (R01561, EC 2.4.2.1). Catalysed by purine-nucleoside phosphorylase: punA; purine-nucleoside phosphorylase: deoD1.
  Xanthine => Xanthosine 5'-phosphate. Xanthosine 5'-phosphate + Diphosphate <=> Xanthine + 5-Phospho-alpha-D-ribose 1-diphosphate (R02142, EC 2.4.2.22, 2.4.2.8). Catalysed by hypoxanthine phosphoribosyltransferase: hpt; xanthine phosphoribosyltransferase: xpt (SGGBAA2069_c10050).
  Xanthosine <=> Xanthine. Xanthosine + Orthophosphate <=> Xanthine + alpha-D-Ribose 1-phosphate (R02297, EC 2.4.2.1). Catalysed by purine-nucleoside phosphorylase: punA; purine-nucleoside phosphorylase: deoD1.
  ADP => dADP. dADP + Thioredoxin disulfide + H2O <=> Thioredoxin + ADP (R02017, EC 1.17.4.1). Catalysed by ribonucleoside-diphosphate reductase alpha chain: nrdE (SGGBAA2069_c06630); ribonucleoside-diphosphate reductase beta chain: nrdF (SGGBAA2069_c06610).
  ATP => dATP. ATP + Formate <=> dATP + CO2 + H2O (R11634, EC 1.1.98.6). Catalysed by ribonucleoside-triphosphate reductase (formate): nrdD (SGGBAA2069_c21820).
  GMP => IMP. IMP + Ammonia + NADP+ <=> GMP + NADPH + H+ (R01134, EC 1.7.1.7). Catalysed by GMP reductase: guaC (SGGBAA2069_c10010).
  Guanine => GMP. GMP + Diphosphate <=> Guanine + 5-Phospho-alpha-D-ribose 1-diphosphate (R01229, EC 2.4.2.22, 2.4.2.8). Catalysed by hypoxanthine phosphoribosyltransferase: hpt; xanthine phosphoribosyltransferase: xpt.
  GDP => dGDP. dGDP + Thioredoxin disulfide + H2O <=> GDP + Thioredoxin (R02019, EC 1.17.4.1). Catalysed by ribonucleoside-diphosphate reductase alpha chain: nrdE; ribonucleoside-diphosphate reductase beta chain: nrdF.
  dGMP <=> dGDP. ATP + dGMP <=> ADP + dGDP (R02090, EC 2.7.4.8). Catalysed by guanylate kinase: gmk.
  N6-Succino-2-amino-2'-deoxyadenylate => dZMP. N6-Succino-2-amino-2'-deoxyadenylate <=> dZMP + Fumarate (R12851, EC 4.3.2.2). Catalysed by adenylosuccinate lyase: purB.
  dZMP => dZDP. dZMP + ATP <=> dZDP + ADP (R12852, EC 2.7.4.8). Catalysed by guanylate kinase: gmk.
  Deoxyguanosine <=> Guanine. Deoxyguanosine + Orthophosphate <=> Guanine + 2-Deoxy-D-ribose 1-phosphate (R01969, EC 2.4.2.1). Catalysed by purine-nucleoside phosphorylase: punA; purine-nucleoside phosphorylase: deoD1.
  GTP => Guanosine 3'-diphosphate 5'-triphosphate. ATP + GTP <=> AMP + Guanosine 3'-diphosphate 5'-triphosphate (R00429, EC 2.7.6.5). Catalysed by GTP diphosphokinase / guanosine-3',5'-bis(diphosphate) 3'-diphosphatase: relA (SGGBAA2069_c01900).
  Guanosine 3',5'-bis(diphosphate) <=> GDP. Guanosine 3',5'-bis(diphosphate) + H2O <=> GDP + Diphosphate (R00336, EC 3.1.7.2). Catalysed by GTP diphosphokinase / guanosine-3',5'-bis(diphosphate) 3'-diphosphatase: relA.
  GTP => dGTP. GTP + Formate <=> dGTP + CO2 + H2O (R11633, EC 1.1.98.6). Catalysed by ribonucleoside-triphosphate reductase (formate): nrdD.
  ADP-ribose => D-Ribose 5-phosphate. ADP-ribose + H2O <=> AMP + D-Ribose 5-phosphate (R01054, EC 3.6.1.13, 3.6.1.-). Catalysed by ADP-ribose diphosphatase: nudF (SGGBAA2069_c16790).
  alpha-D-Ribose 1-phosphate <=> D-Ribose 5-phosphate (R01057, EC 5.4.2.2, 5.4.2.7). Catalysed by phosphoglucomutase: manB (SGGBAA2069_c11110); phosphopentomutase: deoB (SGGBAA2069_c09120).

[Modules complete in this genome]
  De novo purine biosynthesis, PRPP + glutamine => IMP (M00048)
  Adenine ribonucleotide biosynthesis, IMP => ADP,ATP (M00049)
